# Thiamine metabolism - Salmonella bongori serovar 48:z41:--
KEGG pathway sbv00730
Organism: Salmonella bongori serovar 48:z41:-- (Prokaryotes > Bacteria > Enterobacteria > Salmonella)
The steps and any description are KEGG's general ones. This genome's genes are matched to them by orthology.
Class: Metabolism > Metabolism of cofactors and vitamins

[Thiamine biosynthesis, prokaryotes, AIR (+ DXP/tyrosine) => TMP/TPP (module M00127, complete in this genome)]
1) Sulfur-carrier protein => Adenylyl-[sulfur-carrier protein]. Sulfur-carrier protein + ATP <=> Adenylyl-[sulfur-carrier protein] + Diphosphate (R07459, EC 2.7.7.73). Catalysed by sulfur carrier protein ThiS adenylyltransferase: N643_18330.
2) Adenylyl-[sulfur-carrier protein] => Thiocarboxy-[sulfur-carrier protein]. [Enzyme]-S-sulfanylcysteine + Adenylyl-[sulfur-carrier protein] + Reduced acceptor <=> AMP + Thiocarboxy-[sulfur-carrier protein] + [Enzyme]-cysteine + Acceptor (R07461, EC 2.8.1.4). Catalysed by tRNA uracil 4-sulfurtransferase: N643_01800.
3) New starting compound: L-Tyrosine => Iminoglycine. L-Tyrosine + S-Adenosyl-L-methionine + Reduced acceptor <=> Iminoglycine + 4-Cresol + 5'-Deoxyadenosine + L-Methionine + Acceptor (R10246, EC 4.1.99.19). Catalysed by 2-iminoacetate synthase: thiH (N643_18315).
4) 1-Deoxy-D-xylulose 5-phosphate + Iminoglycine + Thiocarboxy-[sulfur-carrier protein] => 2-[(2R,5Z)-2-Carboxy-4-methylthiazol-5(2H)-ylidene]ethyl phosphate. 1-Deoxy-D-xylulose 5-phosphate + Iminoglycine + Thiocarboxy-[sulfur-carrier protein] <=> 2-[(2R,5Z)-2-Carboxy-4-methylthiazol-5(2H)-ylidene]ethyl phosphate + Sulfur-carrier protein + 2 H2O (R10247, EC 2.8.1.10). Catalysed by thiazole synthase: N643_18320.
5) 2-[(2R,5Z)-2-Carboxy-4-methylthiazol-5(2H)-ylidene]ethyl phosphate => 2-(2-Carboxy-4-methylthiazol-5-yl)ethyl phosphate. Reaction R09977. No gene is listed for this step.
6) New starting compound: Aminoimidazole ribotide => 4-Amino-2-methyl-5-(phosphooxymethyl)pyrimidine. Aminoimidazole ribotide + S-Adenosyl-L-methionine <=> 4-Amino-2-methyl-5-(phosphooxymethyl)pyrimidine + 5'-Deoxyadenosine + L-Methionine + Formate + CO (R03472, EC 4.1.99.17). Catalysed by phosphomethylpyrimidine synthase: N643_18340.
7) 4-Amino-2-methyl-5-(phosphooxymethyl)pyrimidine => 4-Amino-5-hydroxymethyl-2-methylpyrimidine diphosphate. ATP + 4-Amino-2-methyl-5-(phosphooxymethyl)pyrimidine <=> ADP + 4-Amino-5-hydroxymethyl-2-methylpyrimidine diphosphate (R04509, EC 2.7.4.7). Catalysed by hydroxymethylpyrimidine/phosphomethylpyrimidine kinase: N643_09535.
8) 4-Amino-5-hydroxymethyl-2-methylpyrimidine diphosphate + 2-(2-Carboxy-4-methylthiazol-5-yl)ethyl phosphate => Thiamin monophosphate. 4-Amino-5-hydroxymethyl-2-methylpyrimidine diphosphate + 2-(2-Carboxy-4-methylthiazol-5-yl)ethyl phosphate <=> Thiamin monophosphate + Diphosphate + CO2 (R10712, EC 2.5.1.3). Catalysed by thiamine-phosphate pyrophosphorylase: N643_18335.
9) Thiamin monophosphate => Thiamin diphosphate. ATP + Thiamin monophosphate <=> ADP + Thiamin diphosphate (R00617, EC 2.7.4.16). Catalysed by thiamine-monophosphate kinase: N643_01770.

[Thiamine salvage pathway, HMP/HET => TMP (module M00899, complete in this genome)]
1) 5-(2-Hydroxyethyl)-4-methylthiazole => 4-Methyl-5-(2-phosphooxyethyl)thiazole. ATP + 5-(2-Hydroxyethyl)-4-methylthiazole <=> ADP + 4-Methyl-5-(2-phosphooxyethyl)thiazole (R04448, EC 2.7.1.50). Catalysed by hydroxyethylthiazole kinase: N643_09540.
2) New starting compound: 4-Amino-5-hydroxymethyl-2-methylpyrimidine => 4-Amino-2-methyl-5-(phosphooxymethyl)pyrimidine. ATP + 4-Amino-5-hydroxymethyl-2-methylpyrimidine <=> ADP + 4-Amino-2-methyl-5-(phosphooxymethyl)pyrimidine (R03471, EC 2.7.1.49). Catalysed by hydroxymethylpyrimidine/phosphomethylpyrimidine kinase: N643_09535.
3) 4-Amino-2-methyl-5-(phosphooxymethyl)pyrimidine => 4-Amino-5-hydroxymethyl-2-methylpyrimidine diphosphate. Reaction R04509 (N643_09535), as in step 7 of module M00127.
4) 4-Amino-5-hydroxymethyl-2-methylpyrimidine diphosphate + 4-Methyl-5-(2-phosphooxyethyl)thiazole => Thiamin monophosphate. 4-Amino-5-hydroxymethyl-2-methylpyrimidine diphosphate + 4-Methyl-5-(2-phosphooxyethyl)thiazole <=> Diphosphate + Thiamin monophosphate (R03223, EC 2.5.1.3). Catalysed by thiamine-phosphate pyrophosphorylase: N643_18335.

[Further reactions]
Thiamin monophosphate => Thiamine. Thiamin monophosphate + H2O <=> Thiamine + Orthophosphate (R02135, EC 3.1.3.100). Catalysed by ribosome biogenesis GTPase / thiamine phosphate phosphatase: N643_19205.
Thiamin diphosphate => Thiamin monophosphate. Thiamin diphosphate + H2O <=> Thiamin monophosphate + Orthophosphate (R00615, EC 3.6.1.-). Catalysed by ribosome biogenesis GTPase / thiamine phosphate phosphatase: N643_19205.
Thiamin diphosphate => Thiamin triphosphate. Thiamin diphosphate + ADP <=> Thiamin triphosphate + AMP (R11319, EC 2.7.4.3). Catalysed by adenylate kinase: adk (N643_02080).
Thiamine => Thiamin monophosphate. ATP + Thiamine <=> ADP + Thiamin monophosphate (R02134, EC 2.7.1.89). Catalysed by thiamine kinase: thiK (N643_04975).
D-Glyceraldehyde 3-phosphate + Pyruvate => 1-Deoxy-D-xylulose 5-phosphate. Pyruvate + D-Glyceraldehyde 3-phosphate <=> 1-Deoxy-D-xylulose 5-phosphate + CO2 (R05636, EC 2.2.1.7). Catalysed by 1-deoxy-D-xylulose-5-phosphate synthase: N643_01785.
[Enzyme]-cysteine + L-Cysteine => [Enzyme]-S-sulfanylcysteine. [Enzyme]-cysteine + L-Cysteine <=> [Enzyme]-S-sulfanylcysteine + L-Alanine (R07460, EC 2.8.1.7). Catalysed by cysteine desulfurase: N643_11280.

[Compounds on the reference map, across all species]
NAD+; Pyridoxal phosphate; Pyruvate; Glycine; Thiamin diphosphate; L-Tyrosine; L-Cysteine; D-Glyceraldehyde 3-phosphate; Thiamine; Thiamin monophosphate; 4-Amino-5-hydroxymethyl-2-methylpyrimidine; Thiamine acetic acid; Thiamin triphosphate; Aminoimidazole ribotide; 5-(2-Hydroxyethyl)-4-methylthiazole; 4-Methyl-5-(2-phosphooxyethyl)thiazole; 4-Amino-2-methyl-5-(phosphooxymethyl)pyrimidine; 4-Amino-5-hydroxymethyl-2-methylpyrimidine diphosphate; Thiamine aldehyde; 1-Deoxy-D-xylulose 5-phosphate; Iminoglycine; Sulfur-carrier protein; [Enzyme]-cysteine; [Enzyme]-S-sulfanylcysteine; Adenylyl-[sulfur-carrier protein]; Thiocarboxy-[sulfur-carrier protein]; N-Formyl-4-amino-5-aminomethyl-2-methylpyrimidine; 2-[(2R,5Z)-2-Carboxy-4-methylthiazol-5(2H)-ylidene]ethyl phosphate; 2-(2-Carboxy-4-methylthiazol-5-yl)ethyl phosphate; 4-Amino-5-aminomethyl-2-methylpyrimidine; ADP-5-ethyl-4-methylthiazole-2-carboxylate

[Modules complete in this genome]
Thiamine biosynthesis, prokaryotes, AIR (+ DXP/tyrosine) => TMP/TPP (M00127)
Thiamine salvage pathway, HMP/HET => TMP (M00899)

[Related pathways]
Glycolysis / Gluconeogenesis; Purine metabolism; Glycine, serine and threonine metabolism; Cysteine and methionine metabolism; Phenylalanine, tyrosine and tryptophan biosynthesis; Vitamin B6 metabolism
